Metabolite Repair in an organism or community that the file does not name
Subsystem of SRR9220141.asm1 (Gibbons-Lab/2021_microbiome_course_data), a genome-scale metabolic model of an organism or community that the file does not name. It holds 8 reactions and 1 gene.
The model file names no subsystems; reactions are grouped by the subsystem or pathway that their identifiers have in BiGG, VMH, KEGG or MetaCyc, so a group may be only a fragment of its pathway.

- H2O + NADH → (R)-NADHX in the cytosol. NADH hydratase, encoded by k141_128_13 (can also be spontaneous).
- Adenosine 5'-(3-{5-[(2S)-5-carbamoyl-2-hydroxy-3,4-dihydropyridin-1-yl]-5-deoxy-?-D-ribofuranosyl} dihydrogen diphosphate) ⇌ (R)-NADHX in the cytosol. NADHX epimerase, no gene assigned.
- H2O + NADH → Adenosine 5'-(3-{5-[(2S)-5-carbamoyl-2-hydroxy-3,4-dihydropyridin-1-yl]-5-deoxy-?-D-ribofuranosyl} dihydrogen diphosphate) in the cytosol. NADH hydratase, encoded by k141_128_13 (can also be spontaneous).
- ADP + Adenosine 5'-(3-{5-[(2S)-5-carbamoyl-2-hydroxy-3,4-dihydropyridin-1-yl]-5-deoxy-?-D-ribofuranosyl} dihydrogen diphosphate) → AMP + H+ + NADH + Phosphate in the cytosol. NADHX dehydratase, no gene assigned.
- H2O + NADPH → (R)-NADPHX in the cytosol. NADPH hydratase, encoded by k141_128_13 (can also be spontaneous).
- (R)-NADPHX ⇌ (S)-NADPHX in the cytosol. NADPHX epimerase, no gene assigned.
- ADP + (S)-NADPHX → AMP + H+ + NADPH + Phosphate in the cytosol. NADPHX dehydratase, no gene assigned.
- H2O + NADPH → (S)-NADPHX in the cytosol. NADPH hydratase, encoded by k141_128_13 (can also be spontaneous).